# Metabolic pathways - Vitis riparia (riverbank grape) (part 4 of 13)
KEGG pathway vri01100
Organism: Vitis riparia (riverbank grape) (Eukaryotes > Plants > Eudicots > Grape family)
Genes are placed on KEGG's reference pathway by orthology. The organism may not use every step.

## Castasterone biosynthesis, plants, campesterol => castasterone (module M00371, complete in this genome)
(2) 22alpha-Hydroxy-campesterol <=> (22S)-22-Hydroxycampest-4-en-3-one. 22alpha-Hydroxy-campesterol + [Reduced NADPH---hemoprotein reductase] + Oxygen <=> (22S)-22-Hydroxycampest-4-en-3-one + [Oxidized NADPH---hemoprotein reductase] + 2 H2O (R07446, EC 1.14.19.79). Catalysed by 3beta,22alpha-dihydroxysteroid 3-dehydrogenase: 117929163.
(3) (22S)-22-Hydroxycampest-4-en-3-one <=> 22alpha-Hydroxy-5alpha-campestan-3-one. (22S)-22-Hydroxycampest-4-en-3-one + NADPH + H+ <=> 22alpha-Hydroxy-5alpha-campestan-3-one + NADP+ (R07447, EC 1.3.1.22). Catalysed by steroid 5-alpha-reductase: 117919913.
(4) 22alpha-Hydroxy-5alpha-campestan-3-one <=> 3-Dehydro-6-deoxoteasterone. 22alpha-Hydroxy-5alpha-campestan-3-one + [Reduced NADPH---hemoprotein reductase] + Oxygen <=> 3-Dehydro-6-deoxoteasterone + [Oxidized NADPH---hemoprotein reductase] + H2O (R07791, EC 1.14.14.147). Catalysed by 3-epi-6-deoxocathasterone 23-monooxygenase: 117912322; 3-epi-6-deoxocathasterone 23-monooxygenase: 117921515.
(5) 3-Dehydro-6-deoxoteasterone <=> 6-Deoxotyphasterol. Reaction R07473. No gene is listed for this step.
(6) 6-Deoxotyphasterol <=> 6-Deoxocastasterone. 6-Deoxotyphasterol + NADPH + H+ + Oxygen <=> 6-Deoxocastasterone + NADP+ + H2O (R07474, EC 1.14.-.-). Catalysed by typhasterol/6-deoxotyphasterol 2alpha-hydroxylase: 117922206.
(7) 6-Deoxocastasterone <=> 6alpha-Hydroxycastasterone. 6-Deoxocastasterone + Oxygen + [Reduced NADPH---hemoprotein reductase] <=> 6alpha-Hydroxycastasterone + H2O + [Oxidized NADPH---hemoprotein reductase] (R07450, EC 1.14.14.179). Catalysed by brassinosteroid 6-oxygenase: 117923784, 117925175, 117929660.
(8) 6alpha-Hydroxycastasterone <=> Castasterone. 6alpha-Hydroxycastasterone + Oxygen + [Reduced NADPH---hemoprotein reductase] <=> Castasterone + 2 H2O + [Oxidized NADPH---hemoprotein reductase] (R07451, EC 1.14.14.179). Catalysed by brassinosteroid 6-oxygenase: 117923784, 117925175, 117929660.

## Tryptophan biosynthesis, chorismate => tryptophan (module M00023, complete in this genome)
(1) Chorismate <=> Anthranilate. Chorismate + Ammonia <=> Anthranilate + Pyruvate + H2O (R00985, EC 4.1.3.27). Catalysed by anthranilate synthase component I: 117916218, 117927613; anthranilate synthase component II: 117923769. Alternatively: Chorismate + L-Glutamine <=> Anthranilate + Pyruvate + L-Glutamate (R00986, EC 4.1.3.27). Catalysed by anthranilate synthase component I: 117916218, 117927613; anthranilate synthase component II: 117923769.
(2) Anthranilate <=> N-(5-Phospho-D-ribosyl)anthranilate. N-(5-Phospho-D-ribosyl)anthranilate + Diphosphate <=> Anthranilate + 5-Phospho-alpha-D-ribose 1-diphosphate (R01073, EC 2.4.2.18). Catalysed by anthranilate phosphoribosyltransferase: 117904880, 117931361.
(3) N-(5-Phospho-D-ribosyl)anthranilate <=> 1-(2-Carboxyphenylamino)-1-deoxy-D-ribulose 5-phosphate (R03509, EC 5.3.1.24). Catalysed by phosphoribosylanthranilate isomerase: 117928748.
(4) 1-(2-Carboxyphenylamino)-1-deoxy-D-ribulose 5-phosphate <=> Indoleglycerol phosphate. 1-(2-Carboxyphenylamino)-1-deoxy-D-ribulose 5-phosphate <=> Indoleglycerol phosphate + CO2 + H2O (R03508, EC 4.1.1.48). Catalysed by indole-3-glycerol phosphate synthase: 117926472.
(5) Indoleglycerol phosphate <=> L-Tryptophan. L-Serine + Indoleglycerol phosphate <=> L-Tryptophan + D-Glyceraldehyde 3-phosphate + H2O (R02722, EC 4.2.1.20). Catalysed by tryptophan synthase alpha chain: 117919016; tryptophan synthase beta chain: 117909522, 117922974; tryptophan synthase beta chain: 117931442.

## Ornithine biosynthesis, glutamate => ornithine (module M00028, complete in this genome)
(1) L-Glutamate <=> N-Acetyl-L-glutamate. Acetyl-CoA + L-Glutamate <=> CoA + N-Acetyl-L-glutamate (R00259, EC 2.3.1.1). Catalysed by glutamate N-acetyltransferase / amino-acid N-acetyltransferase: 117921321; amino-acid N-acetyltransferase: 117918326.
(2) N-Acetyl-L-glutamate <=> N-Acetyl-L-glutamate 5-phosphate. ATP + N-Acetyl-L-glutamate <=> ADP + N-Acetyl-L-glutamate 5-phosphate (R02649, EC 2.7.2.8). Catalysed by acetylglutamate kinase: 117911994.
(3) N-Acetyl-L-glutamate 5-phosphate <=> N-Acetyl-L-glutamate 5-semialdehyde. N-Acetyl-L-glutamate 5-semialdehyde + Orthophosphate + NADP+ <=> N-Acetyl-L-glutamate 5-phosphate + NADPH + H+ (R03443, EC 1.2.1.38). Catalysed by N-acetyl-gamma-glutamyl-phosphate reductase: 117908887, 117910519.
(4) N-Acetyl-L-glutamate 5-semialdehyde <=> N-Acetylornithine. N-Acetylornithine + 2-Oxoglutarate <=> N-Acetyl-L-glutamate 5-semialdehyde + L-Glutamate (R02283, EC 2.6.1.11). Catalysed by acetylornithine aminotransferase: 117910618, 117922568.
(5) N-Acetylornithine <=> L-Ornithine. N-Acetylornithine + H2O <=> Acetate + L-Ornithine (R00669, EC 3.5.1.14, 3.5.1.16). Catalysed by acetylornithine deacetylase: 117931351; aminoacylase: 117907410, 117911867. Alternatively: N-Acetylornithine + L-Glutamate <=> L-Ornithine + N-Acetyl-L-glutamate (R02282, EC 2.3.1.35). Catalysed by glutamate N-acetyltransferase / amino-acid N-acetyltransferase: 117921321.

## Pyrimidine degradation, uracil => beta-alanine, thymine => 3-aminoisobutanoate (module M00046, complete in this genome)
(1) Uracil <=> 5,6-Dihydrouracil. 5,6-Dihydrouracil + NADP+ <=> Uracil + NADPH + H+ (R00978, EC 1.3.1.2). Catalysed by dihydropyrimidine dehydrogenase (NADP+): 117904210.
(2) 5,6-Dihydrouracil <=> 3-Ureidopropionate. 5,6-Dihydrouracil + H2O <=> 3-Ureidopropionate (R02269, EC 3.5.2.2). Catalysed by dihydropyrimidinase: 117916197.
(3) 3-Ureidopropionate <=> beta-Alanine. 3-Ureidopropionate + H2O <=> beta-Alanine + CO2 + Ammonia (R00905, EC 3.5.1.6). Catalysed by beta-ureidopropionase: 117908760, 117910752.
(4) New starting compound: Thymine <=> (R)-5,6-Dihydrothymine. (R)-5,6-Dihydrothymine + NADP+ <=> Thymine + NADPH + H+ (R01415, EC 1.3.1.2). Catalysed by dihydropyrimidine dehydrogenase (NADP+): 117904210.
(5) (R)-5,6-Dihydrothymine <=> (R)-3-Ureidoisobutyrate. (R)-5,6-Dihydrothymine + H2O <=> (R)-3-Ureidoisobutyrate (R03055, EC 3.5.2.2). Catalysed by dihydropyrimidinase: 117916197.
(6) (R)-3-Ureidoisobutyrate <=> (R)-3-Amino-2-methylpropanoate. (R)-3-Ureidoisobutyrate + H2O <=> (R)-3-Amino-2-methylpropanoate + CO2 + Ammonia (R04666, EC 3.5.1.6). Catalysed by beta-ureidopropionase: 117908760, 117910752.

## Glyoxylate cycle (module M00012, complete in this genome)
(1) Acetyl-CoA + Oxaloacetate <=> Citrate. Reaction R00351 (117926507, 117928738), as in step 1 of module M00010.
(2) Citrate <=> cis-Aconitate. Reaction R01325 (117908908, 117913627, 117926812), as in step 2 of module M00010.
(3) cis-Aconitate <=> Isocitrate. Reaction R01900 (117908908, 117913627, 117926812), as in step 2 of module M00010.
(4) Isocitrate <=> Glyoxylate. Isocitrate <=> Succinate + Glyoxylate (R00479, EC 4.1.3.1). Catalysed by isocitrate/methylisocitrate lyase: 117926152.
(5) Acetyl-CoA + Glyoxylate <=> (S)-Malate. (S)-Malate + CoA <=> Acetyl-CoA + H2O + Glyoxylate (R00472, EC 2.3.3.9). Catalysed by malate synthase: 117904408.
(6) (S)-Malate <=> Oxaloacetate. (S)-Malate + NAD+ <=> Oxaloacetate + NADH + H+ (R00342, EC 1.1.1.37). Catalysed by malate dehydrogenase: 117917722, 117917723, 117931734, 117931745; malate dehydrogenase: 117904394, 117909644, 117911303, 117918935, 117923908, 117930858.

## C4-dicarboxylic acid cycle, NAD - malic enzyme type (module M00171, complete in this genome)
(1) Phosphoenolpyruvate <=> Oxaloacetate. Orthophosphate + Oxaloacetate <=> H2O + Phosphoenolpyruvate + CO2 (R00345, EC 4.1.1.31). Catalysed by phosphoenolpyruvate carboxylase: 117908640, 117914506, 117927252.
(2) Oxaloacetate <=> L-Aspartate. L-Aspartate + 2-Oxoglutarate <=> Oxaloacetate + L-Glutamate (R00355, EC 2.6.1.1). Catalysed by aspartate aminotransferase, chloroplastic: 117913594; aspartate aminotransferase, cytoplasmic: 117905881, 117913190, 117925418; aspartate aminotransferase, mitochondrial: 117919691, 117925803.
(3) L-Aspartate <=> Oxaloacetate. Reaction R00355 (117913594, 117905881, 117913190, 117925418, 117919691, 117925803), as in step 2 of module M00171.
(4) Oxaloacetate <=> (S)-Malate. Reaction R00342 (117917722, 117917723, 117931734, 117931745, 117904394, 117909644, 117911303, 117918935, 117923908, 117930858), as in step 6 of module M00012.
(5) (S)-Malate <=> Pyruvate. (S)-Malate + NAD+ <=> Pyruvate + CO2 + NADH + H+ (R00214, EC 1.1.1.39). Catalysed by malate dehydrogenase (decarboxylating): 117931764, 117932479.
(6) Pyruvate <=> L-Alanine. L-Alanine + 2-Oxoglutarate <=> Pyruvate + L-Glutamate (R00258, EC 2.6.1.2). Catalysed by alanine transaminase: 117922102; glutamate--glyoxylate aminotransferase: 117913055.
(7) L-Alanine <=> Pyruvate. Reaction R00258 (117922102, 117913055), as in step 6 of module M00171.
(8) Pyruvate <=> Phosphoenolpyruvate. ATP + Pyruvate + Orthophosphate <=> AMP + Phosphoenolpyruvate + Diphosphate (R00206, EC 2.7.9.1). Catalysed by pyruvate, orthophosphate dikinase: 117914566.

## Pyrimidine deoxyribonucleotide biosynthesis, UDP => dTTP (module M00938, complete in this genome)
(1) UDP <=> dUDP. Reaction R02018 (117918967, 117913985, 117929699), as in step 7 of module M00053.
(2) dUDP <=> dUTP. Reaction R02331 (117903978, 117931186, 117931569), as in step 8 of module M00053.
(3) dUTP <=> dUMP. dUTP + H2O <=> dUMP + Diphosphate (R02100, EC 3.6.1.23). Catalysed by dUTP diphosphatase: 117906500, 117915898.
(4) dUMP <=> dTMP. dUMP + 5,10-Methylenetetrahydrofolate <=> Dihydrofolate + dTMP (R02101, EC 2.1.1.45). Catalysed by dihydrofolate reductase / thymidylate synthase: 117906191, 117911438, 117911790.
(5) dTMP <=> dTDP. ATP + dTMP <=> ADP + dTDP (R02094, EC 2.7.4.9). Catalysed by dTMP kinase: 117930420.
(6) dTDP <=> dTTP. ATP + dTDP <=> ADP + dTTP (R02093, EC 2.7.4.6). Catalysed by nucleoside-diphosphate kinase: 117903978, 117931186, 117931569.

## Thiamine biosynthesis, plants, AIR (+ NAD+) => TMP/thiamine/TPP (module M00897, complete in this genome)
(1) Glycine + NAD+ <=> ADP-5-ethyl-4-methylthiazole-2-carboxylate. NAD+ + Glycine + [Protein]-L-cysteine <=> ADP-5-ethyl-4-methylthiazole-2-carboxylate + Nicotinamide + [Protein]-dehydroalanine + 3 H2O (R10685, EC 2.4.2.60). Catalysed by cysteine-dependent adenosine diphosphate thiazole synthase: 117909200, 117923467.
(2) ADP-5-ethyl-4-methylthiazole-2-carboxylate <=> 2-(2-Carboxy-4-methylthiazol-5-yl)ethyl phosphate. Reaction R10711. No gene is listed for this step.
(3) New starting compound: Aminoimidazole ribotide <=> 4-Amino-2-methyl-5-(phosphooxymethyl)pyrimidine. Aminoimidazole ribotide + S-Adenosyl-L-methionine <=> 4-Amino-2-methyl-5-(phosphooxymethyl)pyrimidine + 5'-Deoxyadenosine + L-Methionine + Formate + CO (R03472, EC 4.1.99.17). Catalysed by phosphomethylpyrimidine synthase: 117916212.
(4) 4-Amino-2-methyl-5-(phosphooxymethyl)pyrimidine <=> 4-Amino-5-hydroxymethyl-2-methylpyrimidine diphosphate. ATP + 4-Amino-2-methyl-5-(phosphooxymethyl)pyrimidine <=> ADP + 4-Amino-5-hydroxymethyl-2-methylpyrimidine diphosphate (R04509, EC 2.7.4.7). Catalysed by hydroxymethylpyrimidine kinase / phosphomethylpyrimidine kinase / thiamine-phosphate diphosphorylase: 117926142.
(5) 4-Amino-5-hydroxymethyl-2-methylpyrimidine diphosphate + 2-(2-Carboxy-4-methylthiazol-5-yl)ethyl phosphate <=> Thiamin monophosphate. 4-Amino-5-hydroxymethyl-2-methylpyrimidine diphosphate + 2-(2-Carboxy-4-methylthiazol-5-yl)ethyl phosphate <=> Thiamin monophosphate + Diphosphate + CO2 (R10712, EC 2.5.1.3). Catalysed by hydroxymethylpyrimidine kinase / phosphomethylpyrimidine kinase / thiamine-phosphate diphosphorylase: 117926142.
(6) Thiamin monophosphate <=> Thiamine. Thiamin monophosphate + H2O <=> Thiamine + Orthophosphate (R02135, EC 3.1.3.100). Catalysed by ribosome biogenesis GTPase / thiamine phosphate phosphatase: 117919568; thiamine phosphate phosphatase / amino-HMP aminohydrolase: 117912501, 117919315.
(7) Thiamine <=> Thiamin diphosphate. ATP + Thiamine <=> AMP + Thiamin diphosphate (R00619, EC 2.7.6.2). Catalysed by thiamine pyrophosphokinase: 117917674.

## Guanine ribonucleotide biosynthesis, IMP => GDP,GTP (module M00050, complete in this genome)
(1) IMP <=> Xanthosine 5'-phosphate. IMP + NAD+ + H2O <=> Xanthosine 5'-phosphate + NADH + H+ (R01130, EC 1.1.1.205). Catalysed by IMP dehydrogenase: 117909266.
(2) Xanthosine 5'-phosphate <=> GMP. ATP + Xanthosine 5'-phosphate + Ammonia <=> AMP + Diphosphate + GMP (R01230, EC 6.3.5.2). Catalysed by GMP synthase (glutamine-hydrolysing): 117932815. Alternatively: ATP + Xanthosine 5'-phosphate + L-Glutamine + H2O <=> AMP + Diphosphate + GMP + L-Glutamate (R01231, EC 6.3.5.2). Catalysed by GMP synthase (glutamine-hydrolysing): 117932815.
(3) GMP <=> GDP. ATP + GMP <=> ADP + GDP (R00332, EC 2.7.4.8). Catalysed by guanylate kinase: 117913925, 117920793.
(4) GDP <=> GTP. ATP + GDP <=> ADP + GTP (R00330, EC 2.7.4.6). Catalysed by nucleoside-diphosphate kinase: 117903978, 117931186, 117931569.

## Pyrimidine ribonucleotide biosynthesis, UMP => UDP/UTP,CDP/CTP (module M00052, complete in this genome)
(1) UMP <=> UDP. ATP + UMP <=> ADP + UDP (R00158, EC 2.7.4.14, 2.7.4.22). Catalysed by uridylate kinase: 117912828; UMP-CMP kinase: 117931974, 117932350, 117932699, 117933771.
(2) UDP <=> UTP. ATP + UDP <=> ADP + UTP (R00156, EC 2.7.4.6). Catalysed by nucleoside-diphosphate kinase: 117903978, 117931186, 117931569.
(3) UTP <=> CTP. ATP + UTP + Ammonia <=> ADP + Orthophosphate + CTP (R00571, EC 6.3.4.2). Catalysed by CTP synthase: 117911319, 117911666, 117918677, 117919185. Alternatively: ATP + UTP + L-Glutamine + H2O <=> ADP + Orthophosphate + CTP + L-Glutamate (R00573, EC 6.3.4.2). Catalysed by CTP synthase: 117911319, 117911666, 117918677, 117919185.
(4) CTP <=> CDP. ATP + CDP <=> ADP + CTP (R00570, EC 2.7.4.6). Catalysed by nucleoside-diphosphate kinase: 117903978, 117931186, 117931569.

## Flavanone biosynthesis, phenylalanine => naringenin (module M00137, complete in this genome)
(1) L-Phenylalanine <=> trans-Cinnamate. Reaction R00697 (117915571, 117920417, 117925483, 117925495, 117928585, 117932190, 117932191, 117932192, 117932448, 117933071, 117933074, 117933075, 117933076), as in step 1 of module M00039.
(2) trans-Cinnamate <=> 4-Coumarate. Reaction R02253 (117916090, 117924864, 117925208), as in step 2 of module M00039.
(3) 4-Coumarate <=> p-Coumaroyl-CoA. Reaction R01616 (117904859, 117911101, 117916231, 117923562, 117924705, 117925178, 117928869, 117929742, 117933552), as in step 4 of module M00039.
(4) p-Coumaroyl-CoA <=> Naringenin chalcone. p-Coumaroyl-CoA + 3 Malonyl-CoA <=> Naringenin chalcone + 4 CoA + 3 CO2 (R01613, EC 2.3.1.74). Catalysed by chalcone synthase: 117914849, 117930736, 117930802, 117934313.
(5) Naringenin chalcone <=> Naringenin. Naringenin <=> Naringenin chalcone (R02446, EC 5.5.1.6). Catalysed by chalcone isomerase: 117928037, 117928586.

## Tyrosine degradation, tyrosine => homogentisate (module M00044, complete in this genome)
(1) L-Tyrosine <=> 3-(4-Hydroxyphenyl)pyruvate. L-Tyrosine + 2-Oxoglutarate <=> 3-(4-Hydroxyphenyl)pyruvate + L-Glutamate (R00734, EC 2.6.1.1, 2.6.1.5, 2.6.1.9). Catalysed by aspartate aminotransferase, chloroplastic: 117913594; tyrosine aminotransferase: 117909455, 117927179, 117927375, 117927376, 117927377; histidinol-phosphate aminotransferase: 117907633, 117917095; aspartate aminotransferase, cytoplasmic: 117905881, 117913190, 117925418; aspartate aminotransferase, mitochondrial: 117919691, 117925803; bifunctional aspartate aminotransferase and glutamate/aspartate-prephenate aminotransferase: 117905333, 117918672.
(2) 3-(4-Hydroxyphenyl)pyruvate <=> Homogentisate. 3-(4-Hydroxyphenyl)pyruvate + Oxygen <=> Homogentisate + CO2 (R02521, EC 1.13.11.27). Catalysed by 4-hydroxyphenylpyruvate dioxygenase: 117926996.
(3) Homogentisate <=> 4-Maleylacetoacetate. Homogentisate + Oxygen <=> 4-Maleylacetoacetate (R02519, EC 1.13.11.5). Catalysed by homogentisate 1,2-dioxygenase: 117909621.
(4) 4-Maleylacetoacetate <=> 4-Fumarylacetoacetate (R03181, EC 5.2.1.2). Catalysed by maleylacetoacetate isomerase: 117926771, 117926949, 117926950, 117931855.
(5) 4-Fumarylacetoacetate <=> Acetoacetate + Fumarate. Acetoacetate + Fumarate <=> 4-Fumarylacetoacetate + H2O (R01364, EC 3.7.1.2). Catalysed by fumarylacetoacetase: 117923649.

## NAD biosynthesis, aspartate => quinolinate => NAD (module M00115, complete in this genome)
(1) L-Aspartate <=> Iminoaspartate. L-Aspartate + Oxygen <=> Iminoaspartate + Hydrogen peroxide (R00481, EC 1.4.3.16). Catalysed by L-aspartate oxidase: 117930195.
(2) Iminoaspartate <=> Quinolinate. Quinolinate + 2 H2O + Orthophosphate <=> Iminoaspartate + Glycerone phosphate (R04292, EC 2.5.1.72). Catalysed by quinolinate synthase: 117904764.
(3) Quinolinate <=> Nicotinate D-ribonucleotide. Nicotinate D-ribonucleotide + Diphosphate + CO2 <=> Quinolinate + 5-Phospho-alpha-D-ribose 1-diphosphate (R03348, EC 2.4.2.19). Catalysed by nicotinate-nucleotide pyrophosphorylase (carboxylating): 117925026.
(4) Nicotinate D-ribonucleotide <=> Deamino-NAD+. ATP + Nicotinate D-ribonucleotide <=> Diphosphate + Deamino-NAD+ (R03005, EC 2.7.7.1, 2.7.7.18). Catalysed by nicotinamide mononucleotide adenylyltransferase: 117908609.
(5) Deamino-NAD+ <=> NAD+. ATP + Deamino-NAD+ + L-Glutamine + H2O <=> AMP + Diphosphate + NAD+ + L-Glutamate (R00257, EC 6.3.5.1). Catalysed by NAD+ synthase (glutamine-hydrolysing): 117932746.

## Coenzyme A biosynthesis, pantothenate => CoA (module M00120, complete in this genome)
(1) Pantothenate <=> D-4'-Phosphopantothenate. ATP + Pantothenate <=> ADP + D-4'-Phosphopantothenate (R03018, EC 2.7.1.33). Catalysed by type II pantothenate kinase: 117914260.
(2) D-4'-Phosphopantothenate <=> (R)-4'-Phosphopantothenoyl-L-cysteine. ATP + D-4'-Phosphopantothenate + L-Cysteine <=> AMP + Diphosphate + (R)-4'-Phosphopantothenoyl-L-cysteine (R04230, EC 6.3.2.51). Catalysed by phosphopantothenate---cysteine ligase (ATP): 117906383.
(3) (R)-4'-Phosphopantothenoyl-L-cysteine <=> Pantetheine 4'-phosphate. (R)-4'-Phosphopantothenoyl-L-cysteine <=> Pantetheine 4'-phosphate + CO2 (R03269, EC 4.1.1.36). Catalysed by phosphopantothenoylcysteine decarboxylase: 117905139.
(4) Pantetheine 4'-phosphate <=> Dephospho-CoA. ATP + Pantetheine 4'-phosphate <=> Diphosphate + Dephospho-CoA (R03035, EC 2.7.7.3). Catalysed by pantetheine-phosphate adenylyltransferase: 117907056, 117913299.
(5) Dephospho-CoA <=> CoA. ATP + Dephospho-CoA <=> ADP + CoA (R00130, EC 2.7.1.24). Catalysed by dephospho-CoA kinase: 117918718.

## Biotin biosynthesis, pimeloyl-ACP/CoA => biotin (module M00123, complete in this genome)
(1) Pimeloyl-[acyl-carrier protein] <=> 8-Amino-7-oxononanoate. Pimeloyl-[acyl-carrier protein] + L-Alanine <=> 8-Amino-7-oxononanoate + Acyl-carrier protein + CO2 (R10124, EC 2.3.1.47). Catalysed by 8-amino-7-oxononanoate synthase: 117910566, 117921569.
(2) New starting compound: Pimeloyl-CoA <=> 8-Amino-7-oxononanoate. Pimeloyl-CoA + L-Alanine <=> 8-Amino-7-oxononanoate + CoA + CO2 (R03210, EC 2.3.1.47). Catalysed by 8-amino-7-oxononanoate synthase: 117910566, 117921569.
(3) 8-Amino-7-oxononanoate <=> 7,8-Diaminononanoate. S-Adenosyl-L-methionine + 8-Amino-7-oxononanoate <=> S-Adenosyl-4-methylthio-2-oxobutanoate + 7,8-Diaminononanoate (R03231, EC 2.6.1.62). Catalysed by bifunctional dethiobiotin synthetase / spermidine---8-amino-7-oxononanoate transaminase: 117925067.
(4) 7,8-Diaminononanoate <=> Dethiobiotin. ATP + 7,8-Diaminononanoate + CO2 <=> ADP + Orthophosphate + Dethiobiotin (R03182, EC 6.3.3.3). Catalysed by bifunctional dethiobiotin synthetase / spermidine---8-amino-7-oxononanoate transaminase: 117925067.
(5) Dethiobiotin <=> Biotin. Dethiobiotin + Sulfur donor + 2 S-Adenosyl-L-methionine + 2 e- + 2 H+ <=> Biotin + 2 L-Methionine + 2 5'-Deoxyadenosine (R01078, EC 2.8.1.6). Catalysed by biotin synthase: 117915102.

## Sphingosine biosynthesis (module M00099, complete in this genome)
(1) Palmitoyl-CoA <=> 3-Dehydrosphinganine. Palmitoyl-CoA + L-Serine <=> 3-Dehydrosphinganine + CoA + CO2 (R01281, EC 2.3.1.50). Catalysed by serine palmitoyltransferase: 117904916, 117918515, 117929588.
(2) 3-Dehydrosphinganine <=> Sphinganine. Sphinganine + NADP+ <=> 3-Dehydrosphinganine + NADPH + H+ (R02978, EC 1.1.1.102). Catalysed by 3-dehydrosphinganine reductase: 117914237.
(3) Sphinganine <=> Dihydroceramide. Acyl-CoA + Sphinganine <=> CoA + Dihydroceramide (R06517, EC 2.3.1.291, 2.3.1.297). Catalysed by very-long-chain ceramide synthase: 117921800; ceramide synthase: 117911896.
(4) Dihydroceramide <=> N-Acylsphingosine. Dihydroceramide + 2 Ferrocytochrome b5 + Oxygen + 2 H+ <=> N-Acylsphingosine + 2 Ferricytochrome b5 + 2 H2O (R06519, EC 1.14.19.17). Catalysed by sphingolipid 4-desaturase/C4-monooxygenase: 117924324.
(5) N-Acylsphingosine <=> Sphingosine. N-Acylsphingosine + H2O <=> Fatty acid + Sphingosine (R01494, EC 3.5.1.23). Catalysed by neutral ceramidase: 117907583, 117916926, 117920407.

## N-glycan precursor trimming (module M00073, complete in this genome)
(1) (Glc)3 (GlcNAc)2 (Man)9 (Asn)1 <=> (Glc)2 (GlcNAc)2 (Man)9 (Asn)1. H2O + G00009 <=> beta-D-Glucose + G00171 (R05979, EC 3.2.1.106). Catalysed by mannosyl-oligosaccharide glucosidase: 117911660.
(2) (Glc)2 (GlcNAc)2 (Man)9 (Asn)1 <=> (Glc)1 (GlcNAc)2 (Man)9 (Asn)1. H2O + G00171 <=> D-Glucose + G00010 (R05980, EC 3.2.1.207). Catalysed by mannosyl-oligosaccharide alpha-1,3-glucosidase: 117914606, 117933571.
(3) (Glc)1 (GlcNAc)2 (Man)9 (Asn)1 <=> (GlcNAc)2 (Man)9 (Asn)1. H2O + G00010 <=> D-Glucose + G00011 (R05981, EC 3.2.1.207). Catalysed by mannosyl-oligosaccharide alpha-1,3-glucosidase: 117914606, 117933571.
(4) (GlcNAc)2 (Man)9 (Asn)1 <=> (GlcNAc)2 (Man)8 (Asn)1. H2O + G00011 <=> D-Mannose + G10694 (R06722, EC 3.2.1.209). Catalysed by endoplasmic reticulum Man9GlcNAc2 1,2-alpha-mannosidase: 117923521.
(5) (GlcNAc)2 (Man)8 (Asn)1 <=> (GlcNAc)2 (Man)5 (Asn)1. G10694 + 3 H2O <=> G00012 + 3 D-Mannose (R12479, EC 3.2.1.113). Catalysed by mannosyl-oligosaccharide alpha-1,2-mannosidase: 117922250, 117925049.

## Glycogen biosynthesis, glucose-1P => glycogen/starch (module M00854, complete in this genome)
(1) D-Glucose 1-phosphate <=> UDP-glucose. UTP + D-Glucose 1-phosphate <=> Diphosphate + UDP-glucose (R00289, EC 2.7.7.64, 2.7.7.9). Catalysed by UTP--glucose-1-phosphate uridylyltransferase: 117911981; UDP-sugar pyrophosphorylase: 117906610; UTP---glucose-1-phosphate uridylyltransferase: 117929087.
(2) UDP-glucose <=> Amylose. UDP-glucose + Amylose <=> UDP + Amylose (R00292, EC 2.4.1.242). Catalysed by granule-bound starch synthase: 117904518, 117932107.
(3) From the substrate of step 1: D-Glucose 1-phosphate <=> ADP-glucose. ATP + D-Glucose 1-phosphate <=> Diphosphate + ADP-glucose (R00948, EC 2.7.7.27). Catalysed by glucose-1-phosphate adenylyltransferase: 117906645, 117911552, 117914497, 117915047, 117918769, 117926543.
(4) ADP-glucose <=> Amylose. ADP-glucose + Amylose <=> ADP + Amylose (R02421, EC 2.4.1.21, 2.4.1.242). Catalysed by starch synthase: 117918976, 117923817, 117924294, 117924860, 117931242, 117933849; granule-bound starch synthase: 117904518, 117932107.
(5) Amylose <=> Starch (R02110, EC 2.4.1.18). Catalysed by 1,4-alpha-glucan branching enzyme: 117906200, 117909024, 117921178.

## Molybdenum cofactor biosynthesis, GTP => molybdenum cofactor (module M00880, complete in this genome)
(1) GTP <=> (8S)-3',8-Cyclo-7,8-dihydroguanosine 5'-triphosphate. GTP + S-Adenosyl-L-methionine + Reduced acceptor <=> (8S)-3',8-Cyclo-7,8-dihydroguanosine 5'-triphosphate + 5'-Deoxyadenosine + L-Methionine + Acceptor (R09394, EC 4.1.99.22). Catalysed by GTP 3',8-cyclase: 117929159.
(2) (8S)-3',8-Cyclo-7,8-dihydroguanosine 5'-triphosphate <=> Precursor Z. (8S)-3',8-Cyclo-7,8-dihydroguanosine 5'-triphosphate + H2O <=> Precursor Z + Diphosphate (R11372, EC 4.6.1.17). Catalysed by cyclic pyranopterin monophosphate synthase: 117932614.
(3) Precursor Z <=> Molybdopterin. Precursor Z + 2 Thiocarboxy-[sulfur-carrier protein] <=> Molybdopterin + 2 Sulfur-carrier protein (R09395, EC 2.8.1.12). Catalysed by molybdopterin synthase catalytic subunit: 117915773, 117915783, 117926205.
(4) Molybdopterin <=> Adenylated molybdopterin. ATP + Molybdopterin <=> Diphosphate + Adenylated molybdopterin (R09726, EC 2.7.7.75). Catalysed by gephyrin: 117916180.
(5) Adenylated molybdopterin <=> Molybdoenzyme molybdenum cofactor. Adenylated molybdopterin + Molybdate <=> Molybdoenzyme molybdenum cofactor + AMP + H2O (R09735, EC 2.10.1.1). Catalysed by gephyrin: 117916180.

## Adenine ribonucleotide biosynthesis, IMP => ADP,ATP (module M00049, complete in this genome)
(1) IMP <=> N6-(1,2-Dicarboxyethyl)-AMP. GTP + IMP + L-Aspartate <=> GDP + Orthophosphate + N6-(1,2-Dicarboxyethyl)-AMP (R01135, EC 6.3.4.4). Catalysed by adenylosuccinate synthase: 117920759.
(2) N6-(1,2-Dicarboxyethyl)-AMP <=> AMP. N6-(1,2-Dicarboxyethyl)-AMP <=> Fumarate + AMP (R01083, EC 4.3.2.2). Catalysed by adenylosuccinate lyase: 117928098.
(3) AMP <=> ADP. ATP + AMP <=> 2 ADP (R00127, EC 2.7.4.3). Catalysed by adenylate kinase: 117905228, 117906759, 117925402, 117925405, 117928061, 117929828, 117934415; adenylate kinase: 117915752.
(4) ADP <=> ATP. ATP + NDP <=> ADP + Nucleoside triphosphate (R00331, EC 2.7.4.6). Catalysed by nucleoside-diphosphate kinase: 117903978, 117931186, 117931569.

## C1-unit interconversion, prokaryotes (module M00140, complete in this genome)
(1) Tetrahydrofolate <=> 5,10-Methylenetetrahydrofolate. Reaction R00945 (117906511, 117906787, 117913437, 117914617, 117918841, 117926711), as in step 6 of module M00532.
(2) 5,10-Methylenetetrahydrofolate <=> 5,10-Methenyltetrahydrofolate. 5,10-Methylenetetrahydrofolate + NADP+ <=> 5,10-Methenyltetrahydrofolate + NADPH (R01220, EC 1.5.1.5). Catalysed by methylenetetrahydrofolate dehydrogenase (NADP+) / methenyltetrahydrofolate cyclohydrolase: 117919257, 117919531, 117932588.
(3) 5,10-Methenyltetrahydrofolate <=> 10-Formyltetrahydrofolate. 5,10-Methenyltetrahydrofolate + H2O <=> 10-Formyltetrahydrofolate + H+ (R01655, EC 3.5.4.9). Catalysed by methylenetetrahydrofolate dehydrogenase (NADP+) / methenyltetrahydrofolate cyclohydrolase: 117919257, 117919531, 117932588.
(4) 10-Formyltetrahydrofolate <=> Tetrahydrofolate. Tetrahydrofolate + Formate + ATP <=> ADP + Orthophosphate + 10-Formyltetrahydrofolate (R00943, EC 6.3.4.3). Catalysed by formate--tetrahydrofolate ligase: 117916459.

## Abscisic acid biosynthesis, plants, 9'-cis-neoxanthin/9-cis-violaxanthin => abscisic acid (module M00372, complete in this genome)
(1) 9'-cis-Neoxanthin <=> Xanthoxin. 9'-cis-Neoxanthin + Oxygen <=> Xanthoxin + C25-Allenic-apo-aldehyde (R06952, EC 1.13.11.51). Catalysed by 9-cis-epoxycarotenoid dioxygenase: 117905473, 117914078, 117925641, 117928669, 117932651, 117934177.
(2) New starting compound: 9-cis-Violaxanthin <=> Xanthoxin. 9-cis-Violaxanthin + Oxygen <=> Xanthoxin + C25-Epoxy-apo-aldehyde (R06953, EC 1.13.11.51). Catalysed by 9-cis-epoxycarotenoid dioxygenase: 117905473, 117914078, 117925641, 117928669, 117932651, 117934177.
(3) Xanthoxin <=> Abscisic aldehyde. Xanthoxin + NAD+ <=> Abscisic aldehyde + NADH + H+ (R06954, EC 1.1.1.288). Catalysed by xanthoxin dehydrogenase: 117927554.
(4) Abscisic aldehyde <=> Abscisate. Abscisic aldehyde + H2O + Oxygen <=> Abscisate + Hydrogen peroxide (R06957, EC 1.2.3.14). Catalysed by abscisic-aldehyde oxidase: 117906098, 117906099, 117916209.

## C4-dicarboxylic acid cycle, NADP - malic enzyme type (module M00172, complete in this genome)
(1) Phosphoenolpyruvate <=> Oxaloacetate. Reaction R00345 (117908640, 117914506, 117927252), as in step 1 of module M00171.
(2) Oxaloacetate <=> (S)-Malate. (S)-Malate + NADP+ <=> Oxaloacetate + NADPH + H+ (R00343, EC 1.1.1.82). Catalysed by malate dehydrogenase (NADP+): 117929166.
(3) (S)-Malate <=> Pyruvate + CO2. (S)-Malate + NADP+ <=> Pyruvate + CO2 + NADPH + H+ (R00216, EC 1.1.1.40). Catalysed by malate dehydrogenase (oxaloacetate-decarboxylating)(NADP+): 117912582, 117922181, 117924620.
(4) Pyruvate <=> Phosphoenolpyruvate. Reaction R00206 (117914566), as in step 8 of module M00171.

## Glycine cleavage system (module M00621, complete in this genome)
(1) Glycine + Lipoylprotein <=> [Protein]-S8-aminomethyldihydrolipoyllysine + CO2 (R03425, EC 1.4.4.2). Catalysed by glycine cleavage system P protein (glycine dehydrogenase): 117912556, 117925023.
(2) [Protein]-S8-aminomethyldihydrolipoyllysine + Tetrahydrofolate <=> Dihydrolipoylprotein + 5,10-Methylenetetrahydrofolate + Ammonia (R04125, EC 2.1.2.10). Catalysed by glycine cleavage system T protein (aminomethyltransferase): 117923984.
(3) Dihydrolipoylprotein <=> Lipoylprotein. Dihydrolipoylprotein + NAD+ <=> Lipoylprotein + NADH + H+ (R03815, EC 1.8.1.4). Catalysed by dihydrolipoyl dehydrogenase: 117914863, 117914956, 117929810.
(4) From the substrate of step 2: Glycine + Tetrahydrofolate <=> Ammonia + 5,10-Methylenetetrahydrofolate. Reaction R01221 (117912556, 117925023, 117914863, 117914956, 117929810, 117923984, 117906991, 117909074, 117927834), as in step 10 of module M00532.

## Leucine biosynthesis, 2-oxoisovalerate => 2-oxoisocaproate (module M00432, complete in this genome)
(1) 3-Methyl-2-oxobutanoic acid + Acetyl-CoA <=> alpha-Isopropylmalate. alpha-Isopropylmalate + CoA <=> Acetyl-CoA + 3-Methyl-2-oxobutanoic acid + H2O (R01213, EC 2.3.3.13). Catalysed by 2-isopropylmalate synthase: 117914643.
(2) alpha-Isopropylmalate => (2R,3S)-3-Isopropylmalate. alpha-Isopropylmalate <=> 2-Isopropylmaleate + H2O (R03968, EC 4.2.1.33). Catalysed by 3-isopropylmalate/(R)-2-methylmalate dehydratase large subunit: 117913937, 117920171; 3-isopropylmalate/(R)-2-methylmalate dehydratase small subunit: 117923141. Then: (2R,3S)-3-Isopropylmalate <=> 2-Isopropylmaleate + H2O (R04001, EC 4.2.1.33). Catalysed by 3-isopropylmalate/(R)-2-methylmalate dehydratase large subunit: 117913937, 117920171; 3-isopropylmalate/(R)-2-methylmalate dehydratase small subunit: 117923141.
(3) (2R,3S)-3-Isopropylmalate <=> 4-Methyl-2-oxopentanoate. (2R,3S)-3-Isopropylmalate + NAD+ <=> (2S)-2-Isopropyl-3-oxosuccinate + NADH + H+ (R04426, EC 1.1.1.85). Catalysed by 3-isopropylmalate dehydrogenase: 117927150. Then: 4-Methyl-2-oxopentanoate + CO2 <=> (2S)-2-Isopropyl-3-oxosuccinate (R01652). Non-enzymatic.

## Fatty acid biosynthesis, initiation (module M00082, complete in this genome)
(1) Acetyl-CoA <=> Malonyl-CoA. ATP + Acetyl-CoA + HCO3- <=> ADP + Orthophosphate + Malonyl-CoA (R00742, EC 6.4.1.2). Catalysed by acetyl-CoA carboxylase, biotin carboxylase subunit: 117925347; acetyl-CoA carboxylase carboxyl transferase subunit alpha: 117920495, 117932325, 117932326; acetyl-CoA carboxylase carboxyl transferase subunit beta: accD (38346178); acetyl-CoA carboxylase biotin carboxyl carrier protein: 117913591, 117930081, 117930082; acetyl-CoA carboxylase / biotin carboxylase 1: 117906120.
(2) Malonyl-CoA <=> Malonyl-[acyl-carrier protein]. Malonyl-CoA + Acyl-carrier protein <=> CoA + Malonyl-[acyl-carrier protein] (R01626, EC 2.3.1.39). Catalysed by [acyl-carrier-protein] S-malonyltransferase: 117916474.
(3) From the substrate of step 1: Acetyl-CoA <=> Acetyl-[acyl-carrier protein]. Reaction R01624. No gene is listed for this step.
(4) Acetyl-[acyl-carrier protein] + Malonyl-[acyl-carrier protein] <=> Acetoacetyl-[acp]. Reaction R04355 (117921964, 117923927, 117925353, 117926655, 117928769), as in step 1 of module M00083.
- Alternative to steps 3-4: Acetyl-CoA + Malonyl-[acyl-carrier protein] <=> Acetoacetyl-[acp]. Acetyl-CoA + Malonyl-[acyl-carrier protein] <=> Acetoacetyl-[acp] + CoA + CO2 (R10707, EC 2.3.1.180). Catalysed by 3-oxoacyl-[acyl-carrier-protein] synthase III: 117931559, 117934475.
